Metabolic pathways - Mycolicibacterium chitae (part 1 of 10)
KEGG pathway mcht01100
Organism: Mycolicibacterium chitae (Prokaryotes > Bacteria > Actinomycetota > Mycolicibacterium)
Genes are placed on KEGG's reference pathway by orthology. The organism may not use every step.
Class: Pathway map

Fatty acid biosynthesis, elongation (module M00083, complete in this genome)
1) Acetyl-[acyl-carrier protein] + Malonyl-[acyl-carrier protein] <=> Acetoacetyl-[acp]. Acetyl-[acyl-carrier protein] + Malonyl-[acyl-carrier protein] <=> Acetoacetyl-[acp] + CO2 + Acyl-carrier protein (R04355, EC 2.3.1.179, 2.3.1.-). Catalysed by 3-oxoacyl-[acyl-carrier-protein] synthase II: fabF-1 (MCHIJ_11790); fatty acid synthase, bacteria type: MCHIJ_29780.
2) Acetoacetyl-[acp] <=> (3R)-3-Hydroxybutanoyl-[acyl-carrier protein]. (3R)-3-Hydroxybutanoyl-[acyl-carrier protein] + NADP+ <=> Acetoacetyl-[acp] + NADPH + H+ (R04533, EC 1.1.1.100, 2.3.1.-). Catalysed by 3-oxoacyl-[acyl-carrier protein] reductase: MCHIJ_00140, MCHIJ_01800, MCHIJ_02250, MCHIJ_02300, fabG4 (MCHIJ_06920), MCHIJ_08690, MCHIJ_09360, MCHIJ_11800, MCHIJ_13670, MCHIJ_19480, fabG_4 (MCHIJ_20880), MCHIJ_21010, MCHIJ_23200, MCHIJ_27750, MCHIJ_27820, MCHIJ_28870, MCHIJ_44350, MCHIJ_51040, MCHIJ_52550; fatty acid synthase, bacteria type: MCHIJ_29780.
3) (3R)-3-Hydroxybutanoyl-[acyl-carrier protein] <=> But-2-enoyl-[acyl-carrier protein]. (3R)-3-Hydroxybutanoyl-[acyl-carrier protein] <=> But-2-enoyl-[acyl-carrier protein] + H2O (R04428, EC 2.3.1.-). Catalysed by fatty acid synthase, bacteria type: MCHIJ_29780.
4) But-2-enoyl-[acyl-carrier protein] <=> Butyryl-[acp]. Butyryl-[acp] + NAD+ <=> But-2-enoyl-[acyl-carrier protein] + NADH + H+ (R04429, EC 2.3.1.-). Catalysed by fatty acid synthase, bacteria type: MCHIJ_29780.
5) Butyryl-[acp] + Malonyl-[acyl-carrier protein] <=> 3-Oxohexanoyl-[acp]. Butyryl-[acp] + Malonyl-[acyl-carrier protein] <=> 3-Oxohexanoyl-[acp] + CO2 + Acyl-carrier protein (R04952, EC 2.3.1.179, 2.3.1.-). Catalysed by 3-oxoacyl-[acyl-carrier-protein] synthase II: fabF-1; fatty acid synthase, bacteria type: MCHIJ_29780.
6) 3-Oxohexanoyl-[acp] <=> (3R)-3-Hydroxyhexanoyl-[acyl-carrier protein]. (3R)-3-Hydroxyhexanoyl-[acyl-carrier protein] + NADP+ <=> 3-Oxohexanoyl-[acp] + NADPH + H+ (R04953, EC 1.1.1.100, 2.3.1.-). Catalysed by 3-oxoacyl-[acyl-carrier protein] reductase: MCHIJ_00140, MCHIJ_01800, MCHIJ_02250, MCHIJ_02300, fabG4, MCHIJ_08690, MCHIJ_09360, MCHIJ_11800, MCHIJ_13670, MCHIJ_19480, fabG_4, MCHIJ_21010, MCHIJ_23200, MCHIJ_27750, MCHIJ_27820, MCHIJ_28870, MCHIJ_44350, MCHIJ_51040, MCHIJ_52550; fatty acid synthase, bacteria type: MCHIJ_29780.
7) (3R)-3-Hydroxyhexanoyl-[acyl-carrier protein] <=> trans-Hex-2-enoyl-[acp]. (3R)-3-Hydroxyhexanoyl-[acyl-carrier protein] <=> trans-Hex-2-enoyl-[acp] + H2O (R04954, EC 2.3.1.-). Catalysed by fatty acid synthase, bacteria type: MCHIJ_29780.
8) trans-Hex-2-enoyl-[acp] <=> Hexanoyl-[acp]. Hexanoyl-[acp] + NAD+ <=> trans-Hex-2-enoyl-[acp] + NADH + H+ (R04955, EC 2.3.1.-). Catalysed by fatty acid synthase, bacteria type: MCHIJ_29780.
9) Hexanoyl-[acp] + Malonyl-[acyl-carrier protein] <=> 3-Oxooctanoyl-[acp]. Hexanoyl-[acp] + Malonyl-[acyl-carrier protein] <=> 3-Oxooctanoyl-[acp] + CO2 + Acyl-carrier protein (R04957, EC 2.3.1.179, 2.3.1.-). Catalysed by 3-oxoacyl-[acyl-carrier-protein] synthase II: fabF-1; fatty acid synthase, bacteria type: MCHIJ_29780.
10) 3-Oxooctanoyl-[acp] <=> (3R)-3-Hydroxyoctanoyl-[acyl-carrier protein]. (3R)-3-Hydroxyoctanoyl-[acyl-carrier protein] + NADP+ <=> 3-Oxooctanoyl-[acp] + NADPH + H+ (R04536, EC 1.1.1.100, 2.3.1.-). Catalysed by 3-oxoacyl-[acyl-carrier protein] reductase: MCHIJ_00140, MCHIJ_01800, MCHIJ_02250, MCHIJ_02300, fabG4, MCHIJ_08690, MCHIJ_09360, MCHIJ_11800, MCHIJ_13670, MCHIJ_19480, fabG_4, MCHIJ_21010, MCHIJ_23200, MCHIJ_27750, MCHIJ_27820, MCHIJ_28870, MCHIJ_44350, MCHIJ_51040, MCHIJ_52550; fatty acid synthase, bacteria type: MCHIJ_29780.
11) (3R)-3-Hydroxyoctanoyl-[acyl-carrier protein] <=> trans-Oct-2-enoyl-[acp]. (3R)-3-Hydroxyoctanoyl-[acyl-carrier protein] <=> trans-Oct-2-enoyl-[acp] + H2O (R04537, EC 2.3.1.-). Catalysed by fatty acid synthase, bacteria type: MCHIJ_29780.
12) trans-Oct-2-enoyl-[acp] <=> Octanoyl-[acp]. Octanoyl-[acp] + NAD+ <=> trans-Oct-2-enoyl-[acp] + NADH + H+ (R04958, EC 2.3.1.-). Catalysed by fatty acid synthase, bacteria type: MCHIJ_29780.
13) Octanoyl-[acp] + Malonyl-[acyl-carrier protein] <=> 3-Oxodecanoyl-[acp]. Octanoyl-[acp] + Malonyl-[acyl-carrier protein] <=> 3-Oxodecanoyl-[acp] + CO2 + Acyl-carrier protein (R04960, EC 2.3.1.179, 2.3.1.-). Catalysed by 3-oxoacyl-[acyl-carrier-protein] synthase II: fabF-1; fatty acid synthase, bacteria type: MCHIJ_29780.
14) 3-Oxodecanoyl-[acp] <=> (3R)-3-Hydroxydecanoyl-[acyl-carrier protein]. (3R)-3-Hydroxydecanoyl-[acyl-carrier protein] + NADP+ <=> 3-Oxodecanoyl-[acp] + NADPH (R04534, EC 1.1.1.100, 2.3.1.-). Catalysed by 3-oxoacyl-[acyl-carrier protein] reductase: MCHIJ_00140, MCHIJ_01800, MCHIJ_02250, MCHIJ_02300, fabG4, MCHIJ_08690, MCHIJ_09360, MCHIJ_11800, MCHIJ_13670, MCHIJ_19480, fabG_4, MCHIJ_21010, MCHIJ_23200, MCHIJ_27750, MCHIJ_27820, MCHIJ_28870, MCHIJ_44350, MCHIJ_51040, MCHIJ_52550; fatty acid synthase, bacteria type: MCHIJ_29780.
15) (3R)-3-Hydroxydecanoyl-[acyl-carrier protein] <=> trans-Dec-2-enoyl-[acp]. (3R)-3-Hydroxydecanoyl-[acyl-carrier protein] <=> trans-Dec-2-enoyl-[acp] + H2O (R04535, EC 2.3.1.-). Catalysed by fatty acid synthase, bacteria type: MCHIJ_29780.
16) trans-Dec-2-enoyl-[acp] <=> Decanoyl-[acp]. Decanoyl-[acp] + NAD+ <=> trans-Dec-2-enoyl-[acp] + NADH + H+ (R04961, EC 2.3.1.-). Catalysed by fatty acid synthase, bacteria type: MCHIJ_29780.
17) Decanoyl-[acp] + Malonyl-[acyl-carrier protein] <=> 3-Oxododecanoyl-[acp]. Decanoyl-[acp] + Malonyl-[acyl-carrier protein] <=> 3-Oxododecanoyl-[acp] + CO2 + Acyl-carrier protein (R04963, EC 2.3.1.179, 2.3.1.-). Catalysed by 3-oxoacyl-[acyl-carrier-protein] synthase II: fabF-1; fatty acid synthase, bacteria type: MCHIJ_29780.
18) 3-Oxododecanoyl-[acp] <=> (3R)-3-Hydroxydodecanoyl-[acyl-carrier protein]. (3R)-3-Hydroxydodecanoyl-[acyl-carrier protein] + NADP+ <=> 3-Oxododecanoyl-[acp] + NADPH + H+ (R04964, EC 1.1.1.100, 2.3.1.-). Catalysed by 3-oxoacyl-[acyl-carrier protein] reductase: MCHIJ_00140, MCHIJ_01800, MCHIJ_02250, MCHIJ_02300, fabG4, MCHIJ_08690, MCHIJ_09360, MCHIJ_11800, MCHIJ_13670, MCHIJ_19480, fabG_4, MCHIJ_21010, MCHIJ_23200, MCHIJ_27750, MCHIJ_27820, MCHIJ_28870, MCHIJ_44350, MCHIJ_51040, MCHIJ_52550; fatty acid synthase, bacteria type: MCHIJ_29780.
19) (3R)-3-Hydroxydodecanoyl-[acyl-carrier protein] <=> trans-Dodec-2-enoyl-[acp]. (3R)-3-Hydroxydodecanoyl-[acyl-carrier protein] <=> trans-Dodec-2-enoyl-[acp] + H2O (R04965, EC 2.3.1.-). Catalysed by fatty acid synthase, bacteria type: MCHIJ_29780.
20) trans-Dodec-2-enoyl-[acp] <=> Dodecanoyl-[acyl-carrier protein]. Dodecanoyl-[acyl-carrier protein] + NAD+ <=> trans-Dodec-2-enoyl-[acp] + NADH + H+ (R04724, EC 2.3.1.-). Catalysed by fatty acid synthase, bacteria type: MCHIJ_29780.
21) Dodecanoyl-[acyl-carrier protein] + Malonyl-[acyl-carrier protein] <=> 3-Oxotetradecanoyl-[acp]. Dodecanoyl-[acyl-carrier protein] + Malonyl-[acyl-carrier protein] <=> 3-Oxotetradecanoyl-[acp] + CO2 + Acyl-carrier protein (R04726, EC 2.3.1.179, 2.3.1.-). Catalysed by 3-oxoacyl-[acyl-carrier-protein] synthase II: fabF-1; fatty acid synthase, bacteria type: MCHIJ_29780.
22) 3-Oxotetradecanoyl-[acp] <=> (3R)-3-Hydroxytetradecanoyl-[acyl-carrier protein]. (3R)-3-Hydroxytetradecanoyl-[acyl-carrier protein] + NADP+ <=> 3-Oxotetradecanoyl-[acp] + NADPH + H+ (R04566, EC 1.1.1.100, 2.3.1.-). Catalysed by 3-oxoacyl-[acyl-carrier protein] reductase: MCHIJ_00140, MCHIJ_01800, MCHIJ_02250, MCHIJ_02300, fabG4, MCHIJ_08690, MCHIJ_09360, MCHIJ_11800, MCHIJ_13670, MCHIJ_19480, fabG_4, MCHIJ_21010, MCHIJ_23200, MCHIJ_27750, MCHIJ_27820, MCHIJ_28870, MCHIJ_44350, MCHIJ_51040, MCHIJ_52550; fatty acid synthase, bacteria type: MCHIJ_29780.
23) (3R)-3-Hydroxytetradecanoyl-[acyl-carrier protein] <=> trans-Tetradec-2-enoyl-[acp]. (3R)-3-Hydroxytetradecanoyl-[acyl-carrier protein] <=> trans-Tetradec-2-enoyl-[acp] + H2O (R04568, EC 2.3.1.-). Catalysed by fatty acid synthase, bacteria type: MCHIJ_29780.
24) trans-Tetradec-2-enoyl-[acp] <=> Tetradecanoyl-[acp]. Tetradecanoyl-[acp] + NAD+ <=> trans-Tetradec-2-enoyl-[acp] + NADH + H+ (R04966, EC 2.3.1.-). Catalysed by fatty acid synthase, bacteria type: MCHIJ_29780.
25) Tetradecanoyl-[acp] + Malonyl-[acyl-carrier protein] <=> 3-Oxohexadecanoyl-[acp]. Tetradecanoyl-[acp] + Malonyl-[acyl-carrier protein] <=> 3-Oxohexadecanoyl-[acp] + CO2 + Acyl-carrier protein (R04968, EC 2.3.1.179, 2.3.1.-). Catalysed by 3-oxoacyl-[acyl-carrier-protein] synthase II: fabF-1; fatty acid synthase, bacteria type: MCHIJ_29780.
26) 3-Oxohexadecanoyl-[acp] <=> (3R)-3-Hydroxypalmitoyl-[acyl-carrier protein]. (3R)-3-Hydroxypalmitoyl-[acyl-carrier protein] + NADP+ <=> 3-Oxohexadecanoyl-[acp] + NADPH + H+ (R04543, EC 1.1.1.100, 2.3.1.-). Catalysed by 3-oxoacyl-[acyl-carrier protein] reductase: MCHIJ_00140, MCHIJ_01800, MCHIJ_02250, MCHIJ_02300, fabG4, MCHIJ_08690, MCHIJ_09360, MCHIJ_11800, MCHIJ_13670, MCHIJ_19480, fabG_4, MCHIJ_21010, MCHIJ_23200, MCHIJ_27750, MCHIJ_27820, MCHIJ_28870, MCHIJ_44350, MCHIJ_51040, MCHIJ_52550; fatty acid synthase, bacteria type: MCHIJ_29780.
27) (3R)-3-Hydroxypalmitoyl-[acyl-carrier protein] <=> trans-Hexadec-2-enoyl-[acp]. (3R)-3-Hydroxypalmitoyl-[acyl-carrier protein] <=> trans-Hexadec-2-enoyl-[acp] + H2O (R04544, EC 2.3.1.-). Catalysed by fatty acid synthase, bacteria type: MCHIJ_29780.
28) trans-Hexadec-2-enoyl-[acp] <=> Hexadecanoyl-[acp]. Hexadecanoyl-[acp] + NAD+ <=> trans-Hexadec-2-enoyl-[acp] + NADH + H+ (R04969, EC 2.3.1.-). Catalysed by fatty acid synthase, bacteria type: MCHIJ_29780.

beta-Oxidation (module M00087, complete in this genome)
1) Palmitoyl-CoA <=> trans-Hexadec-2-enoyl-CoA. Palmitoyl-CoA + FAD <=> trans-Hexadec-2-enoyl-CoA + FADH2 (R01279, EC 1.3.3.6, 1.3.8.7, 1.3.8.8). Catalysed by acyl-CoA oxidase: MCHIJ_31890; acyl-CoA dehydrogenase: MCHIJ_02260, MCHIJ_07130, MCHIJ_08230, fadE1 (MCHIJ_09300), MCHIJ_11840, MCHIJ_17120, fadE13 (MCHIJ_23630), MCHIJ_28860, MCHIJ_28900, MCHIJ_29480, MCHIJ_32390, acd_2 (MCHIJ_34070), MCHIJ_36480, MCHIJ_36990, MCHIJ_42980, MCHIJ_48080, MCHIJ_48150; long-chain-acyl-CoA dehydrogenase: fadE20 (MCHIJ_43850).
2) trans-Hexadec-2-enoyl-CoA <=> (S)-3-Hydroxyhexadecanoyl-CoA. (S)-3-Hydroxyhexadecanoyl-CoA <=> trans-Hexadec-2-enoyl-CoA + H2O (R04738, EC 4.2.1.17). Catalysed by enoyl-CoA hydratase: echA5 (MCHIJ_01390), echA3 (MCHIJ_01710), echA1 (MCHIJ_07150), MCHIJ_10480, MCHIJ_17010, MCHIJ_19620, MCHIJ_20150, MCHIJ_20370, MCHIJ_20990, MCHIJ_22830, echA7 (MCHIJ_23590), echA8 (MCHIJ_25060), MCHIJ_25070, MCHIJ_25910, MCHIJ_28560, MCHIJ_30330, MCHIJ_41140, MCHIJ_42380, MCHIJ_44620, echA17 (MCHIJ_46410), MCHIJ_48390; 3-hydroxyacyl-CoA dehydrogenase / enoyl-CoA hydratase / 3-hydroxybutyryl-CoA epimerase: MCHIJ_02140, MCHIJ_22220, MCHIJ_36510, MCHIJ_37010.
3) (S)-3-Hydroxyhexadecanoyl-CoA <=> 3-Oxopalmitoyl-CoA. (S)-3-Hydroxyhexadecanoyl-CoA + NAD+ <=> 3-Oxopalmitoyl-CoA + NADH + H+ (R04737, EC 1.1.1.35). Catalysed by 3-hydroxyacyl-CoA dehydrogenase: MCHIJ_08190, MCHIJ_23550; 3-hydroxyacyl-CoA dehydrogenase / enoyl-CoA hydratase / 3-hydroxybutyryl-CoA epimerase: MCHIJ_02140, MCHIJ_22220, MCHIJ_36510, MCHIJ_37010.
4) 3-Oxopalmitoyl-CoA <=> Tetradecanoyl-CoA + Acetyl-CoA. Tetradecanoyl-CoA + Acetyl-CoA <=> CoA + 3-Oxopalmitoyl-CoA (R03991, EC 2.3.1.16). Catalysed by acetyl-CoA acyltransferase: MCHIJ_07070, ltp1_2 (MCHIJ_11430), MCHIJ_25850, MCHIJ_28890.
5) Tetradecanoyl-CoA <=> trans-Tetradec-2-enoyl-CoA. Tetradecanoyl-CoA + FAD <=> trans-Tetradec-2-enoyl-CoA + FADH2 (R03990, EC 1.3.3.6, 1.3.8.7, 1.3.8.8). Catalysed by acyl-CoA oxidase: MCHIJ_31890; acyl-CoA dehydrogenase: MCHIJ_02260, MCHIJ_07130, MCHIJ_08230, fadE1, MCHIJ_11840, MCHIJ_17120, fadE13, MCHIJ_28860, MCHIJ_28900, MCHIJ_29480, MCHIJ_32390, acd_2, MCHIJ_36480, MCHIJ_36990, MCHIJ_42980, MCHIJ_48080, MCHIJ_48150; long-chain-acyl-CoA dehydrogenase: fadE20.
6) trans-Tetradec-2-enoyl-CoA <=> (S)-3-Hydroxytetradecanoyl-CoA. (S)-3-Hydroxytetradecanoyl-CoA <=> trans-Tetradec-2-enoyl-CoA + H2O (R04740, EC 4.2.1.17). Catalysed by enoyl-CoA hydratase: echA5, echA3, echA1, MCHIJ_10480, MCHIJ_17010, MCHIJ_19620, MCHIJ_20150, MCHIJ_20370, MCHIJ_20990, MCHIJ_22830, echA7, echA8, MCHIJ_25070, MCHIJ_25910, MCHIJ_28560, MCHIJ_30330, MCHIJ_41140, MCHIJ_42380, MCHIJ_44620, echA17, MCHIJ_48390; 3-hydroxyacyl-CoA dehydrogenase / enoyl-CoA hydratase / 3-hydroxybutyryl-CoA epimerase: MCHIJ_02140, MCHIJ_22220, MCHIJ_36510, MCHIJ_37010.
7) (S)-3-Hydroxytetradecanoyl-CoA <=> 3-Oxotetradecanoyl-CoA. (S)-3-Hydroxytetradecanoyl-CoA + NAD+ <=> 3-Oxotetradecanoyl-CoA + NADH (R04739, EC 1.1.1.35). Catalysed by 3-hydroxyacyl-CoA dehydrogenase: MCHIJ_08190, MCHIJ_23550; 3-hydroxyacyl-CoA dehydrogenase / enoyl-CoA hydratase / 3-hydroxybutyryl-CoA epimerase: MCHIJ_02140, MCHIJ_22220, MCHIJ_36510, MCHIJ_37010.
8) 3-Oxotetradecanoyl-CoA <=> Lauroyl-CoA + Acetyl-CoA. Lauroyl-CoA + Acetyl-CoA <=> CoA + 3-Oxotetradecanoyl-CoA (R03858, EC 2.3.1.16). Catalysed by acetyl-CoA acyltransferase: MCHIJ_07070, ltp1_2, MCHIJ_25850, MCHIJ_28890.
9) Lauroyl-CoA <=> 2-trans-Dodecenoyl-CoA. Lauroyl-CoA + FAD <=> 2-trans-Dodecenoyl-CoA + FADH2 (R03857, EC 1.3.3.6, 1.3.8.7, 1.3.8.8). Catalysed by acyl-CoA oxidase: MCHIJ_31890; acyl-CoA dehydrogenase: MCHIJ_02260, MCHIJ_07130, MCHIJ_08230, fadE1, MCHIJ_11840, MCHIJ_17120, fadE13, MCHIJ_28860, MCHIJ_28900, MCHIJ_29480, MCHIJ_32390, acd_2, MCHIJ_36480, MCHIJ_36990, MCHIJ_42980, MCHIJ_48080, MCHIJ_48150; long-chain-acyl-CoA dehydrogenase: fadE20.
10) 2-trans-Dodecenoyl-CoA <=> (S)-3-Hydroxydodecanoyl-CoA. (S)-3-Hydroxydodecanoyl-CoA <=> 2-trans-Dodecenoyl-CoA + H2O (R04170, EC 4.2.1.17). Catalysed by enoyl-CoA hydratase: echA5, echA3, echA1, MCHIJ_10480, MCHIJ_17010, MCHIJ_19620, MCHIJ_20150, MCHIJ_20370, MCHIJ_20990, MCHIJ_22830, echA7, echA8, MCHIJ_25070, MCHIJ_25910, MCHIJ_28560, MCHIJ_30330, MCHIJ_41140, MCHIJ_42380, MCHIJ_44620, echA17, MCHIJ_48390; 3-hydroxyacyl-CoA dehydrogenase / enoyl-CoA hydratase / 3-hydroxybutyryl-CoA epimerase: MCHIJ_02140, MCHIJ_22220, MCHIJ_36510, MCHIJ_37010.
11) (S)-3-Hydroxydodecanoyl-CoA <=> 3-Oxododecanoyl-CoA. (S)-3-Hydroxydodecanoyl-CoA + NAD+ <=> 3-Oxododecanoyl-CoA + NADH + H+ (R04741, EC 1.1.1.35). Catalysed by 3-hydroxyacyl-CoA dehydrogenase: MCHIJ_08190, MCHIJ_23550; 3-hydroxyacyl-CoA dehydrogenase / enoyl-CoA hydratase / 3-hydroxybutyryl-CoA epimerase: MCHIJ_02140, MCHIJ_22220, MCHIJ_36510, MCHIJ_37010.
12) 3-Oxododecanoyl-CoA <=> Decanoyl-CoA + Acetyl-CoA. Decanoyl-CoA + Acetyl-CoA <=> CoA + 3-Oxododecanoyl-CoA (R04742, EC 2.3.1.16). Catalysed by acetyl-CoA acyltransferase: MCHIJ_07070, ltp1_2, MCHIJ_25850, MCHIJ_28890.
13) Decanoyl-CoA <=> trans-Dec-2-enoyl-CoA. Decanoyl-CoA + FAD <=> trans-Dec-2-enoyl-CoA + FADH2 (R04754, EC 1.3.3.6, 1.3.8.7, 1.3.8.8). Catalysed by acyl-CoA oxidase: MCHIJ_31890; acyl-CoA dehydrogenase: MCHIJ_02260, MCHIJ_07130, MCHIJ_08230, fadE1, MCHIJ_11840, MCHIJ_17120, fadE13, MCHIJ_28860, MCHIJ_28900, MCHIJ_29480, MCHIJ_32390, acd_2, MCHIJ_36480, MCHIJ_36990, MCHIJ_42980, MCHIJ_48080, MCHIJ_48150; long-chain-acyl-CoA dehydrogenase: fadE20.
14) trans-Dec-2-enoyl-CoA <=> (S)-Hydroxydecanoyl-CoA. (S)-Hydroxydecanoyl-CoA <=> trans-Dec-2-enoyl-CoA + H2O (R04744, EC 4.2.1.17). Catalysed by enoyl-CoA hydratase: echA5, echA3, echA1, MCHIJ_10480, MCHIJ_17010, MCHIJ_19620, MCHIJ_20150, MCHIJ_20370, MCHIJ_20990, MCHIJ_22830, echA7, echA8, MCHIJ_25070, MCHIJ_25910, MCHIJ_28560, MCHIJ_30330, MCHIJ_41140, MCHIJ_42380, MCHIJ_44620, echA17, MCHIJ_48390; 3-hydroxyacyl-CoA dehydrogenase / enoyl-CoA hydratase / 3-hydroxybutyryl-CoA epimerase: MCHIJ_02140, MCHIJ_22220, MCHIJ_36510, MCHIJ_37010.
15) (S)-Hydroxydecanoyl-CoA <=> 3-Oxodecanoyl-CoA. (S)-Hydroxydecanoyl-CoA + NAD+ <=> 3-Oxodecanoyl-CoA + NADH + H+ (R04743, EC 1.1.1.35). Catalysed by 3-hydroxyacyl-CoA dehydrogenase: MCHIJ_08190, MCHIJ_23550.
16) 3-Oxodecanoyl-CoA <=> Octanoyl-CoA + Acetyl-CoA. Octanoyl-CoA + Acetyl-CoA <=> CoA + 3-Oxodecanoyl-CoA (R03778, EC 2.3.1.16). Catalysed by acetyl-CoA acyltransferase: MCHIJ_07070, ltp1_2, MCHIJ_25850, MCHIJ_28890.
17) Octanoyl-CoA <=> trans-Oct-2-enoyl-CoA. Octanoyl-CoA + FAD <=> trans-Oct-2-enoyl-CoA + FADH2 (R03777, EC 1.3.3.6, 1.3.8.7, 1.3.8.8). Catalysed by acyl-CoA oxidase: MCHIJ_31890; acyl-CoA dehydrogenase: MCHIJ_02260, MCHIJ_07130, MCHIJ_08230, fadE1, MCHIJ_11840, MCHIJ_17120, fadE13, MCHIJ_28860, MCHIJ_28900, MCHIJ_29480, MCHIJ_32390, acd_2, MCHIJ_36480, MCHIJ_36990, MCHIJ_42980, MCHIJ_48080, MCHIJ_48150; long-chain-acyl-CoA dehydrogenase: fadE20.
18) trans-Oct-2-enoyl-CoA <=> (S)-3-Hydroxyoctanoyl-CoA. (S)-3-Hydroxyoctanoyl-CoA <=> trans-Oct-2-enoyl-CoA + H2O (R04746, EC 4.2.1.17). Catalysed by enoyl-CoA hydratase: echA5, echA3, echA1, MCHIJ_10480, MCHIJ_17010, MCHIJ_19620, MCHIJ_20150, MCHIJ_20370, MCHIJ_20990, MCHIJ_22830, echA7, echA8, MCHIJ_25070, MCHIJ_25910, MCHIJ_28560, MCHIJ_30330, MCHIJ_41140, MCHIJ_42380, MCHIJ_44620, echA17, MCHIJ_48390; 3-hydroxyacyl-CoA dehydrogenase / enoyl-CoA hydratase / 3-hydroxybutyryl-CoA epimerase: MCHIJ_02140, MCHIJ_22220, MCHIJ_36510, MCHIJ_37010.
19) (S)-3-Hydroxyoctanoyl-CoA <=> 3-Oxooctanoyl-CoA. (S)-3-Hydroxyoctanoyl-CoA + NAD+ <=> 3-Oxooctanoyl-CoA + NADH + H+ (R04745, EC 1.1.1.35). Catalysed by 3-hydroxyacyl-CoA dehydrogenase: MCHIJ_08190, MCHIJ_23550; 3-hydroxyacyl-CoA dehydrogenase / enoyl-CoA hydratase / 3-hydroxybutyryl-CoA epimerase: MCHIJ_02140, MCHIJ_22220, MCHIJ_36510, MCHIJ_37010.
20) 3-Oxooctanoyl-CoA <=> Hexanoyl-CoA + Acetyl-CoA. Hexanoyl-CoA + Acetyl-CoA <=> CoA + 3-Oxooctanoyl-CoA (R04747, EC 2.3.1.16). Catalysed by acetyl-CoA acyltransferase: MCHIJ_07070, ltp1_2, MCHIJ_25850, MCHIJ_28890.
21) Hexanoyl-CoA <=> trans-Hex-2-enoyl-CoA. Hexanoyl-CoA + FAD <=> trans-Hex-2-enoyl-CoA + FADH2 (R04751, EC 1.3.3.6, 1.3.8.7, 1.3.8.8). Catalysed by acyl-CoA oxidase: MCHIJ_31890; acyl-CoA dehydrogenase: MCHIJ_02260, MCHIJ_07130, MCHIJ_08230, fadE1, MCHIJ_11840, MCHIJ_17120, fadE13, MCHIJ_28860, MCHIJ_28900, MCHIJ_29480, MCHIJ_32390, acd_2, MCHIJ_36480, MCHIJ_36990, MCHIJ_42980, MCHIJ_48080, MCHIJ_48150; long-chain-acyl-CoA dehydrogenase: fadE20.
22) trans-Hex-2-enoyl-CoA <=> (S)-Hydroxyhexanoyl-CoA. (S)-Hydroxyhexanoyl-CoA <=> trans-Hex-2-enoyl-CoA + H2O (R04749, EC 4.2.1.17). Catalysed by enoyl-CoA hydratase: echA5, echA3, echA1, MCHIJ_10480, MCHIJ_17010, MCHIJ_19620, MCHIJ_20150, MCHIJ_20370, MCHIJ_20990, MCHIJ_22830, echA7, echA8, MCHIJ_25070, MCHIJ_25910, MCHIJ_28560, MCHIJ_30330, MCHIJ_41140, MCHIJ_42380, MCHIJ_44620, echA17, MCHIJ_48390; 3-hydroxyacyl-CoA dehydrogenase / enoyl-CoA hydratase / 3-hydroxybutyryl-CoA epimerase: MCHIJ_02140, MCHIJ_22220, MCHIJ_36510, MCHIJ_37010.
23) (S)-Hydroxyhexanoyl-CoA <=> 3-Oxohexanoyl-CoA. (S)-Hydroxyhexanoyl-CoA + NAD+ <=> 3-Oxohexanoyl-CoA + NADH + H+ (R04748, EC 1.1.1.35). Catalysed by 3-hydroxyacyl-CoA dehydrogenase: MCHIJ_08190, MCHIJ_23550; 3-hydroxyacyl-CoA dehydrogenase / enoyl-CoA hydratase / 3-hydroxybutyryl-CoA epimerase: MCHIJ_02140, MCHIJ_22220, MCHIJ_36510, MCHIJ_37010.
24) 3-Oxohexanoyl-CoA <=> Butanoyl-CoA + Acetyl-CoA. Acetyl-CoA + Butanoyl-CoA <=> CoA + 3-Oxohexanoyl-CoA (R01177, EC 2.3.1.16, 2.3.1.9). Catalysed by acetyl-CoA C-acetyltransferase: MCHIJ_02130, fadA2 (MCHIJ_06910), fadA6 (MCHIJ_19550), MCHIJ_19690, MCHIJ_20080, MCHIJ_20890, MCHIJ_21130, MCHIJ_22210, MCHIJ_23440, MCHIJ_25090, MCHIJ_28210, MCHIJ_36500, MCHIJ_37000, MCHIJ_37900, MCHIJ_49720; acetyl-CoA acyltransferase: MCHIJ_07070, ltp1_2, MCHIJ_25850, MCHIJ_28890.
25) Butanoyl-CoA <=> Crotonoyl-CoA. Butanoyl-CoA + FAD <=> FADH2 + Crotonoyl-CoA (R01175, EC 1.3.3.6, 1.3.8.7). Catalysed by acyl-CoA oxidase: MCHIJ_31890; acyl-CoA dehydrogenase: MCHIJ_02260, MCHIJ_07130, MCHIJ_08230, fadE1, MCHIJ_11840, MCHIJ_17120, fadE13, MCHIJ_28860, MCHIJ_28900, MCHIJ_29480, MCHIJ_32390, acd_2, MCHIJ_36480, MCHIJ_36990, MCHIJ_42980, MCHIJ_48080, MCHIJ_48150.
26) Crotonoyl-CoA <=> (S)-3-Hydroxybutanoyl-CoA. (S)-3-Hydroxybutanoyl-CoA <=> Crotonoyl-CoA + H2O (R03026, EC 4.2.1.17). Catalysed by enoyl-CoA hydratase: echA5, echA3, echA1, MCHIJ_10480, MCHIJ_17010, MCHIJ_19620, MCHIJ_20150, MCHIJ_20370, MCHIJ_20990, MCHIJ_22830, echA7, echA8, MCHIJ_25070, MCHIJ_25910, MCHIJ_28560, MCHIJ_30330, MCHIJ_41140, MCHIJ_42380, MCHIJ_44620, echA17, MCHIJ_48390; 3-hydroxyacyl-CoA dehydrogenase / enoyl-CoA hydratase / 3-hydroxybutyryl-CoA epimerase: MCHIJ_02140, MCHIJ_22220, MCHIJ_36510, MCHIJ_37010.
27) (S)-3-Hydroxybutanoyl-CoA <=> Acetoacetyl-CoA. (S)-3-Hydroxybutanoyl-CoA + NAD+ <=> Acetoacetyl-CoA + NADH + H+ (R01975, EC 1.1.1.35). Catalysed by 3-hydroxyacyl-CoA dehydrogenase: MCHIJ_08190, MCHIJ_23550; 3-hydroxyacyl-CoA dehydrogenase / enoyl-CoA hydratase / 3-hydroxybutyryl-CoA epimerase: MCHIJ_02140, MCHIJ_22220, MCHIJ_36510, MCHIJ_37010.
28) Acetoacetyl-CoA <=> Acetyl-CoA. 2 Acetyl-CoA <=> CoA + Acetoacetyl-CoA (R00238, EC 2.3.1.16, 2.3.1.9). Catalysed by acetyl-CoA C-acetyltransferase: MCHIJ_02130, fadA2, fadA6, MCHIJ_19690, MCHIJ_20080, MCHIJ_20890, MCHIJ_21130, MCHIJ_22210, MCHIJ_23440, MCHIJ_25090, MCHIJ_28210, MCHIJ_36500, MCHIJ_37000, MCHIJ_37900, MCHIJ_49720; acetyl-CoA acyltransferase: MCHIJ_07070, ltp1_2, MCHIJ_25850, MCHIJ_28890.

Citrate cycle (TCA cycle, Krebs cycle) (module M00009, complete in this genome)
1) Acetyl-CoA + Oxaloacetate <=> Citrate. Citrate + CoA <=> Acetyl-CoA + H2O + Oxaloacetate (R00351, EC 2.3.3.1, 2.3.3.5). Catalysed by citrate synthase: MCHIJ_22690, gltA (MCHIJ_22720), gltA1 (MCHIJ_45240).
2) Citrate <=> Isocitrate. Citrate <=> cis-Aconitate + H2O (R01325, EC 4.2.1.3). Catalysed by aconitate hydratase: acnA (MCHIJ_41100). Then: Isocitrate <=> cis-Aconitate + H2O (R01900, EC 4.2.1.3). Catalysed by aconitate hydratase: acnA. Alternatively: Citrate <=> Isocitrate (R01324, EC 4.2.1.3). Catalysed by aconitate hydratase: acnA.
3) Isocitrate <=> 2-Oxoglutarate. Isocitrate + NADP+ <=> Oxalosuccinate + NADPH + H+ (R01899, EC 1.1.1.42). Catalysed by isocitrate dehydrogenase: MCHIJ_37090. Then: Oxalosuccinate <=> 2-Oxoglutarate + CO2 (R00268, EC 1.1.1.42). Catalysed by isocitrate dehydrogenase: MCHIJ_37090. Alternatively: Isocitrate + NADP+ <=> 2-Oxoglutarate + CO2 + NADPH + H+ (R00267, EC 1.1.1.42). Catalysed by isocitrate dehydrogenase: MCHIJ_37090.
4) 2-Oxoglutarate + Enzyme N6-(lipoyl)lysine => [Dihydrolipoyllysine-residue succinyltransferase] S-succinyldihydrolipoyllysine. 2-Oxoglutarate + Thiamin diphosphate <=> 3-Carboxy-1-hydroxypropyl-ThPP + CO2 (R00621, EC 1.2.4.2). Catalysed by multifunctional 2-oxoglutarate metabolism enzyme: kgd (MCHIJ_27020). Then: 3-Carboxy-1-hydroxypropyl-ThPP + Enzyme N6-(lipoyl)lysine <=> [Dihydrolipoyllysine-residue succinyltransferase] S-succinyldihydrolipoyllysine + Thiamin diphosphate (R03316, EC 1.2.4.2). Catalysed by multifunctional 2-oxoglutarate metabolism enzyme: kgd. Alternatively: 2-Oxoglutarate + Enzyme N6-(lipoyl)lysine <=> [Dihydrolipoyllysine-residue succinyltransferase] S-succinyldihydrolipoyllysine + CO2 (R01700, EC 1.2.4.2). Catalysed by multifunctional 2-oxoglutarate metabolism enzyme: kgd.
5) [Dihydrolipoyllysine-residue succinyltransferase] S-succinyldihydrolipoyllysine => Succinyl-CoA + Enzyme N6-(dihydrolipoyl)lysine. Succinyl-CoA + Enzyme N6-(dihydrolipoyl)lysine <=> CoA + [Dihydrolipoyllysine-residue succinyltransferase] S-succinyldihydrolipoyllysine (R02570, EC 2.3.1.61). Catalysed by 2-oxoglutarate dehydrogenase E2 component (dihydrolipoamide succinyltransferase): MCHIJ_48840; multifunctional 2-oxoglutarate metabolism enzyme: kgd.
6) Enzyme N6-(dihydrolipoyl)lysine <=> Enzyme N6-(lipoyl)lysine. Enzyme N6-(dihydrolipoyl)lysine + NAD+ <=> Enzyme N6-(lipoyl)lysine + NADH + H+ (R07618, EC 1.8.1.4). Catalysed by dihydrolipoyl dehydrogenase: lpdA (MCHIJ_03720).
  Alternative to steps 4-5: 2-Oxoglutarate <=> Succinyl-CoA. 2 Reduced ferredoxin + Succinyl-CoA + CO2 + 2 H+ <=> 2 Oxidized ferredoxin + 2-Oxoglutarate + CoA (R01197, EC 1.2.7.11, 1.2.7.3). Catalysed by 2-oxoglutarate/2-oxoacid ferredoxin oxidoreductase subunit alpha: MCHIJ_30960; 2-oxoglutarate/2-oxoacid ferredoxin oxidoreductase subunit beta: MCHIJ_30970.
7) Succinyl-CoA <=> Succinate. ATP + Succinate + CoA <=> ADP + Orthophosphate + Succinyl-CoA (R00405, EC 6.2.1.5). Catalysed by succinyl-CoA synthetase alpha subunit: sucD (MCHIJ_23410); succinyl-CoA synthetase beta subunit: sucC (MCHIJ_23400).
8) Succinate <=> Fumarate. Quinone + Succinate <=> Hydroquinone + Fumarate (R02164, EC 1.3.5.1). Catalysed by succinate dehydrogenase flavoprotein subunit: sdhA_1 (MCHIJ_06780), sdhA_2 (MCHIJ_51410); succinate dehydrogenase iron-sulfur subunit: MCHIJ_06790, sdhB (MCHIJ_51420); succinate dehydrogenase cytochrome b subunit: sdhC (MCHIJ_51390); succinate dehydrogenase membrane anchor subunit: MCHIJ_51400.
9) Fumarate <=> (S)-Malate. (S)-Malate <=> Fumarate + H2O (R01082, EC 4.2.1.2). Catalysed by fumarate hydratase, class II: fumC (MCHIJ_25340).
10) (S)-Malate <=> Oxaloacetate. (S)-Malate + NAD+ <=> Oxaloacetate + NADH + H+ (R00342, EC 1.1.1.37). Catalysed by malate dehydrogenase: mdh (MCHIJ_50430). Alternatively: (S)-Malate + Quinone <=> Oxaloacetate + Hydroquinone (R00361, EC 1.1.5.4). Catalysed by malate dehydrogenase (quinone): mqo (MCHIJ_44860).

Reductive pentose phosphate cycle (Calvin cycle) (module M00165, complete in this genome)
1) CO2 + D-Ribulose 1,5-bisphosphate <=> 3-Phospho-D-glycerate. D-Ribulose 1,5-bisphosphate + CO2 + H2O <=> 2 3-Phospho-D-glycerate (R00024, EC 4.1.1.39). Catalysed by ribulose-bisphosphate carboxylase large chain: cbbL (MCHIJ_47230); ribulose-bisphosphate carboxylase small chain: MCHIJ_47220.
2) 3-Phospho-D-glycerate <=> 3-Phospho-D-glyceroyl phosphate. ATP + 3-Phospho-D-glycerate <=> ADP + 3-Phospho-D-glyceroyl phosphate (R01512, EC 2.7.2.3). Catalysed by phosphoglycerate kinase: pgk (MCHIJ_41530).
3) 3-Phospho-D-glyceroyl phosphate <=> D-Glyceraldehyde 3-phosphate. D-Glyceraldehyde 3-phosphate + Orthophosphate + NAD+ <=> 3-Phospho-D-glyceroyl phosphate + NADH + H+ (R01061, EC 1.2.1.12). Catalysed by glyceraldehyde 3-phosphate dehydrogenase (phosphorylating): gapA (MCHIJ_41540).
4) D-Glyceraldehyde 3-phosphate <=> Glycerone phosphate (R01015, EC 5.3.1.1). Catalysed by triosephosphate isomerase (TIM): tpiA (MCHIJ_41520).
5) D-Glyceraldehyde 3-phosphate + Glycerone phosphate <=> D-Fructose 1,6-bisphosphate. D-Fructose 1,6-bisphosphate <=> Glycerone phosphate + D-Glyceraldehyde 3-phosphate (R01068, EC 4.1.2.13). Catalysed by fructose-bisphosphate aldolase, class I: fbaB (MCHIJ_47240); fructose-bisphosphate aldolase, class II: MCHIJ_05180.
6) D-Fructose 1,6-bisphosphate <=> D-Fructose 6-phosphate. D-Fructose 1,6-bisphosphate + H2O <=> D-Fructose 6-phosphate + Orthophosphate (R00762, EC 3.1.3.11). Catalysed by fructose-1,6-bisphosphatase I / sedoheptulose-1,7-bisphosphatase: fbp (MCHIJ_46860); fructose-1,6-bisphosphatase II: glpX (MCHIJ_25350).
7) D-Fructose 6-phosphate + D-Glyceraldehyde 3-phosphate <=> D-Erythrose 4-phosphate + D-Xylulose 5-phosphate (R01067, EC 2.2.1.1). Catalysed by transketolase: tkt_1 (MCHIJ_41370), tkt_2 (MCHIJ_47280).
8) D-Erythrose 4-phosphate + Glycerone phosphate <=> Sedoheptulose 1,7-bisphosphate. Sedoheptulose 1,7-bisphosphate <=> Glycerone phosphate + D-Erythrose 4-phosphate (R01829, EC 4.1.2.13). Catalysed by fructose-bisphosphate aldolase, class I: fbaB; fructose-bisphosphate aldolase, class II: MCHIJ_05180.
